A KEGG organism pathway
Organism: Chlamydia pecorum W73 (Prokaryotes > Bacteria > Chlamydiota > Chlamydia)
Derived from the reference map by orthology, which does not show that the pathway is active here.

Reactions
* 5'-Methylthioadenosine => S-Methyl-5-thio-D-ribose 1-phosphate. 5'-Methylthioadenosine + Orthophosphate <=> Adenine + S-Methyl-5-thio-D-ribose 1-phosphate (R01402, EC 2.4.2.28). Catalysed by purine-nucleoside/S-methyl-5'-thioadenosine phosphorylase / adenosine deaminase: CPE2_0406.
* L-Aspartate => 4-Phospho-L-aspartate. ATP + L-Aspartate <=> ADP + 4-Phospho-L-aspartate (R00480, EC 2.7.2.4). Catalysed by aspartate kinase: lysC (CPE2_0684).
* 4-Phospho-L-aspartate => L-Aspartate 4-semialdehyde. L-Aspartate 4-semialdehyde + Orthophosphate + NADP+ <=> 4-Phospho-L-aspartate + NADPH + H+ (R02291, EC 1.2.1.11). Catalysed by aspartate-semialdehyde dehydrogenase: asd (CPE2_0685).
* 3-Sulfino-L-alanine => 3-Sulfinylpyruvate. 3-Sulfino-L-alanine + 2-Oxoglutarate <=> 3-Sulfinylpyruvate + L-Glutamate (R02619, EC 2.6.1.1). Catalysed by aspartate aminotransferase: CPE2_0006.
* L-Cysteine <=> Mercaptopyruvate. L-Cysteine + 2-Oxoglutarate <=> Mercaptopyruvate + Glutamate (R00896, EC 2.6.1.1). Catalysed by aspartate aminotransferase: CPE2_0006.
* L-Cysteate <=> 3-Sulfopyruvate. L-Cysteate + 2-Oxoglutarate <=> 3-Sulfopyruvate + L-Glutamate (R02433, EC 2.6.1.1). Catalysed by aspartate aminotransferase: CPE2_0006.
* (2R)-3-Sulfolactate <=> 3-Sulfopyruvate. (2R)-3-Sulfolactate + NAD+ <=> 3-Sulfopyruvate + NADH + H+ (R07136, EC 1.1.1.37). Catalysed by malate dehydrogenase: mdhC (CPE2_0704).

The pathway described above: Cysteine and methionine metabolism - Chlamydia pecorum W73
KEGG pathway cper00270
Class: Metabolism > Amino acid metabolism
